gapfilled_cpd00001_c0 (C-CoMP-STC/GEM-mit1002): Lysine degradation
Organism: an organism or community that the file does not name
10 reactions and 2 genes.
The model file names no subsystems; reactions are grouped by the subsystem or pathway that their identifiers have in BiGG, VMH, KEGG or MetaCyc, so a group may be only a fragment of its pathway.

1. L-Lysine 2,3-aminomutase, EC 5.4.3.2
   L-Lysine <-> L-beta-Lysine  (cytosol)
   Genes: 661

2. Butanoyl-CoA:(acceptor) 2,3-oxidoreductase, EC 1.3.1.44, 1.3.8.1
   NADH + H+ + Crotonyl-CoA -> NAD + Butyryl-CoA  (cytosol)
   Genes: 3377

3. Butanoyl-CoA:acetoacetate CoA-transferase, EC 2.8.3.9
   Butyryl-CoA + Acetoacetate <-> Butyrate + Acetoacetyl-CoA  (cytosol)

4. 6-Amino-2-oxohexanoate cyclation
   2-Oxo-6-aminocaproate -> H2O + H+ + delta1-Piperideine-2-carboxylate  (cytosol)

5. 5-Aminopentanamide amidohydrolase, EC 3.5.1.30
   H2O + 5-Aminopentanamide -> NH3 + 5-Aminopentanoate  (cytosol)

6. 5-Aminopentanoate:2-oxoglutarate aminotransferase, EC 2.6.1.48
   2-Oxoglutarate + 5-Aminopentanoate <-> L-Glutamate + 5-Oxopentanoate  (cytosol)

7. glutarate-semialdehyde:NAD+ oxidoreductase, EC 1.2.1.20
   H2O + NAD + 5-Oxopentanoate <-> NADH + 2 H+ + Glutarate  (cytosol)

8. L-Pipecolate:oxygen 1,6-oxidoreductase, EC 1.5.3.7
   O2 + L-Pipecolate -> H2O2 + H+ + delta1-Piperideine-6-L-carboxylate  (cytosol)

9. lysine racemase, EC 5.1.1.5, 5.1.1.9
   L-Lysine <-> D-Lysine  (cytosol)

10. L-lysine carboxy-lyase (cadaverine-forming), EC 4.1.1.18
   L-Lysine + H+ -> CO2 + Cadaverine  (cytosol)